Gut microbiome atlas model msp_0166: Amino sugar and nucleotide sugar metabolism
Organism: Bifidobacterium longum (metagenomic species pangenome msp_0166)
19 reactions.
The model file names no subsystems; reactions are grouped by the subsystem or pathway that their identifiers have in BiGG, VMH, KEGG or MetaCyc, so a group may be only a fragment of its pathway.

- H2O + Chitobiose => 2 N-Acetyl-D-glucosamine in the cytosol. Hexosaminidase (EC 3.2.1.52), no gene assigned.
- D-Glucosamine1-phosphate <=> D-Glucosamine phosphate in the cytosol. D-Glucosamine 1-phosphate 1,6-phosphomutase (EC 5.4.2.10, 5.4.2.2), no gene assigned.
- H2O + D-Glucosamine phosphate <=> NH3 + D-fructose-6-phosphate in the cytosol. D-Glucosamine-6-phosphate ketol-isomerase(deaminating) (EC 3.5.99.6), no gene assigned.
- CDP-glucose => H2O + CDP-4-dehydro-6-deoxy-D-glucose in the cytosol. CDPglucose 4,6-hydro-lyase (EC 4.2.1.45), no gene assigned.
- CTP + NeuNGc => PPi + CMP-NeuNGc in the cytosol. CTP:N-acylneuraminate cytidylyltransferase (EC 2.7.7.43), no gene assigned.
- Acetyl-CoA + D-Glucosamine1-phosphate => CoA + H+ + N-Acetyl-D-glucosamine1-phosphate in the cytosol. Acetyl-CoA:D-glucosamine-1-phosphate N-acetyltransferase (EC 2.3.1.157, 2.3.1.4), no gene assigned.
- UTP + N-Acetyl-D-glucosamine1-phosphate <=> PPi + UDP-N-acetylglucosamine in the cytosol. UTP:N-acetyl-alpha-D-glucosamine-1-phosphate uridylyltransferase (EC 2.7.7.23), no gene assigned.
- H2O + UDP-N-acetylglucosamine => UDP + N-Acetyl-D-mannosamine in the cytosol. UDP-N-acetyl-D-glucosamine 2-epimerase (EC 5.1.3.14), no gene assigned.
- H2O + Phosphoenolpyruvate + N-Acetyl-D-mannosamine => Phosphate + H+ + Neu5Ac in the cytosol. N-Acetylneuraminate pyruvate-lyase (pyruvate-phosphorylating) (EC 2.5.1.56, 4.1.3.19), no gene assigned.
- CTP + Neu5Ac => PPi + CMP-N-acetylneuraminate in the cytosol. CTP:N-acylneuraminate cytidylyltransferase (EC 2.7.7.43), no gene assigned.
- ATP + N-Acetyl-D-mannosamine => ADP + N-Acetylmannosamine 6-phosphate in the cytosol. ATP:N-acyl-D-mannosamine 6-phosphotransferase (EC 2.7.1.60), no gene assigned.
- H2O + Phosphoenolpyruvate + N-Acetylmannosamine 6-phosphate => Phosphate + H+ + N-Acetylneuraminate 9-phosphate in the cytosol. N-Acetylneuraminate 9-phosphate pyruvate-lyase (EC 2.5.1.56, 2.5.1.57), no gene assigned.
- UDP-N-acetylglucosamine <=> UDP-N-acetyl-D-mannosamine in the cytosol. UDP-N-acetyl-D-glucosamine 2-epimerase (EC 5.1.3.14), no gene assigned.
- H2O + UDP-N-acetyl-D-mannosamine => UDP + N-Acetyl-D-mannosamine in the cytosol. rxn01953 (EC 3.1.4.-, 5.1.3.14), no gene assigned.
- UDP-N-acetylglucosamine + Phosphoenolpyruvate <=> Phosphate + H+ + UDP-N-acetylglucosamine enolpyruvate in the cytosol. Phosphoenolpyruvate:UDP-N-acetyl-D-glucosamine (EC 2.5.1.7), no gene assigned.
- NADH + H+ + UDP-N-acetylglucosamine enolpyruvate => NAD + UDP-MurNAc in the cytosol. UDP-N-acetylmuramate:NADP+ oxidoreductase (EC 1.1.1.158), no gene assigned.
- NADPH + H+ + UDP-N-acetylglucosamine enolpyruvate => NADP + UDP-MurNAc in the cytosol. UDP-N-acetylmuramate:NADP+ oxidoreductase (EC 1.1.1.158), no gene assigned.
- H2O + MurNAc 6-phosphate => D-Lactate + N-Acetyl-D-glucosamine 6-phosphate in the cytosol. N-acetylmuramate 6-phosphate hydrolase (EC 4.2.1.126), no gene assigned.
- H2O + N-Acetyl-D-glucosamine 6-phosphate => Acetate + D-Glucosamine phosphate in the cytosol. N-Acetyl-D-glucosamine-6-phosphate amidohydrolase (EC 3.5.1.25), no gene assigned.